One subsystem of PlantCoreMetabolism v2.0.0 (corihart/Thesis_code), a genome-scale metabolic model of an organism or community that the file does not name: 5 reactions.

1. RXN66-3:NIL, EC 1.2.1.3
   Acetaldehyde + NAD + H2O => Acetate + NADH + 2 H+  (mitochondrion)

2. ACETATE--COA-LIGASE-RXN:acetate--CoA ligase, EC 6.2.1.1
   0.1 aATP + Acetate + 0.9 ATP + CO-A => ACETYL-COA + AMP + 0.45 bPPI + 0.55 PPi + 0.55 H+  (plastid)

3. ACETATE--COA-LIGASE-RXN:acetate--CoA ligase, EC 6.2.1.1
   CO-A + 0.35 aATP + 0.65 ATP + Acetate => 0.65 PPi + 0.35 aPPI + ACETYL-COA + AMP  (peroxisome)

4. RXN66-1:NIL, EC 1.11.1.6
   Ethanol + HYDROGEN-PEROXIDE => 2 H2O + Acetaldehyde  (cytoplasm)

5. RXN66-3:NIL, EC 1.2.1.3
   H2O + Acetaldehyde + NAD => 2 H+ + NADH + Acetate  (cytoplasm)

Subsystem: oxidativeethanoldegradationIII